Anthocyanin biosynthesis in Lactobacillus sp. UMNPBX7
Subsystem of Lactobacillus sp. UMNPBX7 (Tjmoutinho/Lactobacillus), a genome-scale metabolic model of Lactobacillus sp. UMNPBX7. It holds 6 reactions and 1 gene.
The model file names no subsystems; reactions are grouped by the subsystem or pathway that their identifiers have in BiGG, VMH, KEGG or MetaCyc, so a group may be only a fragment of its pathway.

reaction | equation | compartment | EC | gene rule | PMID
rxn07670_c: hydroxycinnamoyl-CoA:anthocyanidin 3,5-diglucoside 5-O-glucoside-6'''-O-hydroxycinnamoyltransferase | 4-Coumaroyl-CoA + Pelargonin ⇌ CoA + Pelargonidin 3-O-beta-D-glucoside 5-O-(6-coumaroyl-beta-D-glucoside) | cytosol | 2.3.1.153 | 2042040_._3_._peg_._1405 | -
rxn07721_c: hydroxycinnamoyl-CoA:anthocyanidin 3,5-diglucoside 5-O-glucoside-6'''-O-hydroxycinnamoyltransferase | Caffeoyl-CoA + Cyanin ⇌ CoA + Cyanidin 3-glucoside 5-caffeoylglucoside | cytosol | 2.3.1.153 | 2042040_._3_._peg_._1405 | -
rxn07734_c: hydroxycinnamoyl-CoA:anthocyanidin 3,5-diglucoside 5-O-glucoside-6'''-O-hydroxycinnamoyltransferase | Caffeoyl-CoA + Delphin ⇌ CoA + Delphinidin 3-glucoside 5-caffoyl-glucoside | cytosol | 2.3.1.153 | 2042040_._3_._peg_._1405 | -
rxn07673_c: hydroxycinnamoyl-CoA:anthocyanidin 3,5-diglucoside 5-O-glucoside-6'''-O-hydroxycinnamoyltransferase | 4-Coumaroyl-CoA + Delphin ⇌ CoA + Delphinidin 3-O-beta-D-glucoside 5-O-(6-coumaroyl-beta-D-glucoside) | cytosol | 2.3.1.153 | 2042040_._3_._peg_._1405 | -
rxn07720_c: hydroxycinnamoyl-CoA:anthocyanidin 3,5-diglucoside 5-O-glucoside-6'''-O-hydroxycinnamoyltransferase | Caffeoyl-CoA + Pelargonin ⇌ CoA + Pelargonidin 3-glucoside 5-caffeoylglucoside | cytosol | 2.3.1.153 | 2042040_._3_._peg_._1405 | -
rxn07672_c: hydroxycinnamoyl-CoA:anthocyanidin 3,5-diglucoside 5-O-glucoside-6'''-O-hydroxycinnamoyltransferase | 4-Coumaroyl-CoA + Cyanin ⇌ CoA + Cyanidin 3-O-beta-D-glucoside 5-O-(6-coumaroyl-beta-D-glucoside) | cytosol | 2.3.1.153 | 2042040_._3_._peg_._1405 | -